# Steroid biosynthesis - Cupriavidus necator H16
KEGG pathway reh00100
Organism: Cupriavidus necator H16 (Prokaryotes > Bacteria > Betaproteobacteria > Cupriavidus)
Genes are placed on KEGG's reference pathway by orthology. The organism may not use every step.
Class: Metabolism > Lipid metabolism

Reactions:
- trans,trans-Farnesyl diphosphate => Presqualene diphosphate. 2 trans,trans-Farnesyl diphosphate <=> Diphosphate + Presqualene diphosphate (R00702, EC 2.5.1.21). Catalysed by farnesyl-diphosphate farnesyltransferase: h16_B0208 (H16_B0208).
- Presqualene diphosphate => Squalene. Presqualene diphosphate + NADPH + H+ <=> Diphosphate + Squalene + NADP+ (R02872, EC 2.5.1.21). Catalysed by farnesyl-diphosphate farnesyltransferase: h16_B0208.
